Transport of unknown mechanism in an organism or community that the file does not name
Subsystem of lane122s000517_bin.2.s (franciscozorrilla/soil_auxo), a genome-scale metabolic model of an organism or community that the file does not name. It holds 3 reactions.
The model file names no subsystems; reactions are grouped by the subsystem or pathway that their identifiers have in BiGG, VMH, KEGG or MetaCyc, so a group may be only a fragment of its pathway.

reaction | equation | compartment | EC | gene rule | PMID
Release of biotin across the basolatral membrane | Biotin [cytosol] ⇌ Biotin [extracellular space] | several | - | - | -
D23APt | 2,3-diaminopropionate [extracellular space] → 2,3-diaminopropionate [cytosol] | several | - | - | -
DH23t | 2,3-Dihydroxybenzoate [cytosol] + H+ [cytosol] → 2,3-dihydroxybenzoate [extracellular space] | several | - | - | -